Shewanella_oneidensis_MR-1_SEED_model (cdanielmachado/carveme_paper): Porphyrin and chlorophyll metabolism
Organism: Shewanella oneidensis
28 reactions and 23 genes.
The model file names no subsystems; reactions are grouped by the subsystem or pathway that their identifiers have in BiGG, VMH, KEGG or MetaCyc, so a group may be only a fragment of its pathway.

reaction | equation | compartment | EC | gene rule | PMID
Uroporphyrinogen I carboxy-lyase | 4 H+ + UroporphyrinogenI <-> 4 CO2 + CoproporphyrinogenI | cytosol_0 | 4.1.1.37 | SO0435 | -
ATP:cob(I)yrinic acid-a,c-diamide Cobeta-adenosyltransferase | ATP + H+ + Cob(I)yrinate diamide <-> Triphosphate + Adenosyl cobyrinate diamide | cytosol_0 | 2.5.1.17 | SO1039 | -
ATP:cobinamide Cobeta-adenosyltransferase | ATP + H+ + Cobinamide <-> Triphosphate + Adenosyl cobinamide | cytosol_0 | 2.5.1.17 | SO1039 | -
Adenosyl cobinamide kinase | ATP + Adenosyl cobinamide <-> ADP + H+ + Adenosyl cobinamide phosphate | cytosol_0 | 2.7.1.156 | SO1037 | -
adenosylcobyric acid:(R)-1-aminopropan-2-yl phosphate ligase | ATP + (R)-1-Aminopropan-2-yl phosphate + Adenosylcobyric acid <-> ADP + Phosphate + H+ + Adenosyl cobinamide phosphate | cytosol_0 | 6.3.1.10 | SO1321 | -
Adenosyl cobinamide phosphate guanyltransferase | GTP + Adenosyl cobinamide phosphate <-> PPi + H+ + Adenosylcobinamide-GDP | cytosol_0 | 2.7.7.62 | SO1037 | -
Adenosylcobalamin 5'-phosphate synthase | alpha-Ribazole + Adenosylcobinamide-GDP <-> H+ + GMP + Calomide | cytosol_0 | 2.7.8.26 | SO1036 | -
rxn04413 | GTP + Adenosyl cobinamide <-> GDP + H+ + Adenosyl cobinamide phosphate | cytosol_0 | 2.7.1.156 | SO1037 | -
adenosylcobyric acid:(R)-1-aminopropan-2-ol ligase (ADP-forming) | ATP + 1-Aminopropan-2-ol + Adenosylcobyric acid <-> ADP + Phosphate + H+ + Adenosyl cobinamide | cytosol_0 | 6.3.1.10 | SO1321 | -
adenosylcobyric acid synthase (glutamine-hydrolysing) | 4 H2O + 4 ATP + 4 L-Glutamine + Adenosyl cobyrinate diamide <-> 4 ADP + 4 Phosphate + 4 L-Glutamate + 4 H+ + Adenosylcobyric acid | cytosol_0 | 6.3.5.10 | SO1038 | -
L-Glutamate:tRNA(Glu) ligase (AMP-forming) | ATP + L-Glutamate + tRNA-Glu -> PPi + AMP + H+ + L-Glutamyl-tRNA-Glu | cytosol_0 | 6.1.1.17, 6.1.1.24 | SO3130 | -
L glutamate semialdehyde NADP plus oxidoreductaseL glutamyl tRNAGlu forming | NADPH + H+ + L-Glutamyl-tRNA-Glu <-> NADP + L-Glutamate1-semialdehyde + tRNA-Glu | cytosol_0 | 1.2.1.70 | SO3834 | -
(S)-4-Amino-5-oxopentanoate 4,5-aminomutase | 5-Aminolevulinate <-> L-Glutamate1-semialdehyde | cytosol_0 | 5.4.3.8 | SO1300 | -
5 aminolevulinate hydro lyase adding 5 aminolevulinate and cyclizing porphobilinogen forming | 2 5-Aminolevulinate -> 2 H2O + H+ + Porphobilinogen | cytosol_0 | 4.2.1.24 | SO4208 or SO2587 | -
porphobilinogen 4 2 carboxyethyl 3 carboxymethylpyrrol 2 ylmethyltransferase hydrolysing | H2O + 4 Porphobilinogen -> 4 NH3 + Hydroxymethylbilane | cytosol_0 | 2.5.1.61, 4.3.1.8 | SO4313 | -
Hydroxymethylbilane hydro-lyase(cyclizing) | Hydroxymethylbilane <-> H2O + UroporphyrinogenIII | cytosol_0 | 4.2.1.75 | SO4314 | -
Uroporphyrinogen-III carboxy-lyase | 4 H+ + UroporphyrinogenIII <-> 4 CO2 + CoproporphyrinogenIII | cytosol_0 | 4.1.1.37 | SO0435 | -
coproporphyrinogen III S adenosyl L methionine oxidoreductasedecarboxylating | 2 S-Adenosyl-L-methionine + CoproporphyrinogenIII <-> 2 CO2 + 2 L-Methionine + ProtoporphyrinogenIX + 2 5'-Deoxyadenosine | cytosol_0 | 1.3.98.3, 1.3.99.22 | SO4730 | -
Coproporphyrinogen:oxygen oxidoreductase(decarboxylating) | O2 + 2 H+ + CoproporphyrinogenIII <-> 2 H2O + 2 CO2 + ProtoporphyrinogenIX | cytosol_0 | 1.3.3.3 | SO0038 | -
precorrin-8X methylmutase | 2 H+ + Cobalt-precorrin 8 <-> Cobyrinate | cytosol_0 | 5.4.1.2, 5.4.99.60 | SO2336 | -
Nicotinate nucleotide dimethylbenzimidazole phospho D ribosyltransferase | Nicotinate ribonucleotide + Dimethylbenzimidazole <-> H+ + Niacin + alpha-Ribazole 5'-phosphate | cytosol_0 | 2.4.2.21 | SO1035 | -
alpha-ribazole 5-phosphate phosphatase | H2O + alpha-Ribazole 5'-phosphate -> Phosphate + alpha-Ribazole | cytosol_0 | 3.1.3.73 | SO1031 | -
S-Adenosyl-L-methionine:uroporphyrin-III C-methyltransferase | 2 H+ + Siroheme <-> Sirohydrochlorin + Fe2+ | cytosol_0 | 4.99.1.4 | SO3108 | -
Fe(II):oxygen oxidoreductase | O2 + 4 H+ + 4 Fe2+ <-> 2 H2O + 4 fe3 | cytosol_0 | 1.16.3.1 | SO1158 | -
protoheme ferro lyase protoporphyrin forming | Protoporphyrin + Fe2+ <-> Heme + 2 H+ | cytosol_0 | 4.99.1.1 | SO2019 or SO3348 | -
protoheme IX farnesyltransferase | H2O + Heme + Farnesyldiphosphate <-> PPi + H+ + hemeO | cytosol_0 | 2.5.1.- | SO4614 | -
Precorrin 8X 11,12-methylmutase | 3 H+ + Precorrin 8 <-> Hydrogenobyrinate | cytosol_0 | 5.4.1.2, 5.4.99.61 | SO2336 | -
S-Adenosyl-L-methionine:uroporphyrin-III C-methyltransferase | NAD + Precorrin 2 -> Sirohydrochlorin + 2 H+ + NADH | cytosol_0 | 1.3.1.76 | unknown gene | -